One subsystem of NausubeliERTm2 (maureencarey/paradigm), a genome-scale metabolic model of an organism or community that the file does not name: 53 reactions and 5 genes.
The model file names no subsystems; reactions are grouped by the subsystem or pathway that their identifiers have in BiGG, VMH, KEGG or MetaCyc, so a group may be only a fragment of its pathway.

1. Ergosterol reversible transport
   Ergosterol [extracellular] → Ergosterol [cytoplasm]
   Genes: NERG_01906-t26_1-p1
   MetaNetX MNXR97950

2. Zymosterol reversible transport
   Zymosterol [extracellular] → Zymosterol [cytoplasm]
   Genes: NERG_01906-t26_1-p1
   MetaNetX MNXR105285

3. CAATPS
   ATP [cytoplasm] + 2 Calcium [cytoplasm] + H2O [cytoplasm] → ADP [cytoplasm] + 2 Calcium [extracellular] + H+ [extracellular] + Phosphate [cytoplasm]
   Genes: NERG_02045-t26_1-p1
   MetaNetX MNXR96438

4. Aminophospholipid translocase (pe1801829Z12Z), extracellular
   ATP [cytoplasm] + H2O [cytoplasm] + Phosphatidylethanolamine (18:0/18:2(9Z,12Z)) [cytoplasm] → ADP [cytoplasm] + H+ [cytoplasm] + Phosphatidylethanolamine (18:0/18:2(9Z,12Z)) [extracellular] + Phosphate [cytoplasm]
   Genes: NERG_00324-t26_1-p1
   MetaNetX MNXR102447

5. Aminophospholipid translocase (pe18111Z1829Z12Z), extracellular
   ATP [cytoplasm] + H2O [cytoplasm] + Phosphatidylethanolamine (18:1(11Z)/18:2(9Z,12Z)) [cytoplasm] → ADP [cytoplasm] + H+ [cytoplasm] + Phosphatidylethanolamine (18:1(11Z)/18:2(9Z,12Z)) [extracellular] + Phosphate [cytoplasm]
   Genes: NERG_00324-t26_1-p1
   MetaNetX MNXR102452

6. Aminophospholipid translocase (pe18111Z1835Z9Z12Z), extracellular
   ATP [cytoplasm] + H2O [cytoplasm] + Phosphatidylethanolamine (18:1(11Z)/18:3(5Z,9Z,12Z)) [cytoplasm] → ADP [cytoplasm] + H+ [cytoplasm] + Phosphatidylethanolamine (18:1(11Z)/18:3(5Z,9Z,12Z)) [extracellular] + Phosphate [cytoplasm]
   Genes: NERG_00324-t26_1-p1
   MetaNetX MNXR102453

7. Aminophospholipid translocase (pe1819Z1819Z), extracellular
   ATP [cytoplasm] + H2O [cytoplasm] + Phosphatidylethanolamine (18:1(9Z)/18:1(9Z)) [cytoplasm] → ADP [cytoplasm] + H+ [cytoplasm] + Phosphatidylethanolamine (18:1(9Z)/18:1(9Z)) [extracellular] + Phosphate [cytoplasm]
   Genes: NERG_00324-t26_1-p1
   MetaNetX MNXR102455

8. Aminophospholipid translocase (pe1819Z1845Z9Z12Z15Z), extracellular
   ATP [cytoplasm] + H2O [cytoplasm] + Phosphatidylethanolamine (18:1(9Z)/18:4(5Z,9Z,12Z,15Z)) [cytoplasm] → ADP [cytoplasm] + H+ [cytoplasm] + Phosphatidylethanolamine (18:1(9Z)/18:4(5Z,9Z,12Z,15Z)) [extracellular] + Phosphate [cytoplasm]
   Genes: NERG_00324-t26_1-p1
   MetaNetX MNXR102458

9. Aminophospholipid translocase (pgp18111Z160), extracellular
   ATP [cytoplasm] + H2O [cytoplasm] + Phosphatidylglycerophosphate (1-(11Z)-octadecenoyl,2-hexadecanoyl, 18:1(11Z)/16:0) [cytoplasm] → ADP [cytoplasm] + H+ [cytoplasm] + Phosphatidylglycerophosphate (1-(11Z)-octadecenoyl,2-hexadecanoyl, 18:1(11Z)/16:0) [extracellular] + Phosphate [cytoplasm]
   Genes: NERG_00324-t26_1-p1
   MetaNetX MNXR102556

10. Fecosterol reversible transport
   Fecosterol [extracellular] → Fecosterol [cytoplasm]
   Genes: NERG_01906-t26_1-p1
   MetaNetX MNXR99529

11. Aminophospholipid translocase (pail1819Z160), extracellular
   ATP [cytoplasm] + H2O [cytoplasm] + 1-Phosphatidyl-D-myo-inositol (1-(9Z)-octadecenoyl,2-hexadecanoyl, 18:1(9Z)/16:0) [cytoplasm] → ADP [cytoplasm] + H+ [cytoplasm] + 1-Phosphatidyl-D-myo-inositol (1-(9Z)-octadecenoyl,2-hexadecanoyl, 18:1(9Z)/16:0) [extracellular] + Phosphate [cytoplasm]
   Genes: NERG_00324-t26_1-p1
   MetaNetX MNXR102330

12. Aminophospholipid translocase (pe1801819Z), extracellular
   ATP [cytoplasm] + H2O [cytoplasm] + Phosphatidylethanolamine (18:0/18:1(9Z)) [cytoplasm] → ADP [cytoplasm] + H+ [cytoplasm] + Phosphatidylethanolamine (18:0/18:1(9Z)) [extracellular] + Phosphate [cytoplasm]
   Genes: NERG_00324-t26_1-p1
   MetaNetX MNXR102446

13. Aminophospholipid translocase (pe1819Z1829Z12Z), extracellular
   ATP [cytoplasm] + H2O [cytoplasm] + Phosphatidylethanolamine (18:1(9Z)/18:2(9Z,12Z)) [cytoplasm] → ADP [cytoplasm] + H+ [cytoplasm] + Phosphatidylethanolamine (18:1(9Z)/18:2(9Z,12Z)) [extracellular] + Phosphate [cytoplasm]
   Genes: NERG_00324-t26_1-p1
   MetaNetX MNXR102456

14. Aminophospholipid translocase (pg18111Z160), extracellular
   ATP [cytoplasm] + H2O [cytoplasm] + Phosphatidylglycerol (1-(11Z)-octadecenoyl,2-hexadecanoyl, 18:1(11Z)/16:0) [cytoplasm] → ADP [cytoplasm] + H+ [cytoplasm] + Phosphatidylglycerol (1-(11Z)-octadecenoyl,2-hexadecanoyl, 18:1(11Z)/16:0) [extracellular] + Phosphate [cytoplasm]
   Genes: NERG_00324-t26_1-p1
   MetaNetX MNXR102522

15. Aminophospholipid translocase (pg1819Z160), extracellular
   ATP [cytoplasm] + H2O [cytoplasm] + Phosphatidylglycerol (1-(9Z)-octadecenoyl,2-hexadecanoyl, 18:1(9Z)/16:0) [cytoplasm] → ADP [cytoplasm] + H+ [cytoplasm] + Phosphatidylglycerol (1-(9Z)-octadecenoyl,2-hexadecanoyl, 18:1(9Z)/16:0) [extracellular] + Phosphate [cytoplasm]
   Genes: NERG_00324-t26_1-p1
   MetaNetX MNXR102523

16. Aminophospholipid translocase (pgp1819Z160), extracellular
   ATP [cytoplasm] + H2O [cytoplasm] + Phosphatidylglycerophosphate (1-(9Z)-octadecenoyl,2-hexadecanoyl, 18:1(9Z)/16:0) [cytoplasm] → ADP [cytoplasm] + H+ [cytoplasm] + Phosphatidylglycerophosphate (1-(9Z)-octadecenoyl,2-hexadecanoyl, 18:1(9Z)/16:0) [extracellular] + Phosphate [cytoplasm]
   Genes: NERG_00324-t26_1-p1
   MetaNetX MNXR102557

17. Episterol reversible transport
   Episterol [extracellular] → Episterol [cytoplasm]
   Genes: NERG_01906-t26_1-p1
   MetaNetX MNXR97944

18. Sodium proton antiporter  HNA is 11
   H+ [extracellular] + Sodium [cytoplasm] → H+ [cytoplasm] + Sodium [extracellular]
   Genes: NERG_02022-t26_1-p1
   Rhea 29421, 29422; MetaNetX MNXR101803

19. Phosphate reversible transport via symport
   H+ [extracellular] + Phosphate [extracellular] → H+ [cytoplasm] + Phosphate [cytoplasm]
   Genes: NERG_01656-t26_1-p1
   Rhea 29941, 29940; MetaNetX MNXR102872

20. Aminophospholipid translocase (pe1801835Z9Z12Z), extracellular
   ATP [cytoplasm] + H2O [cytoplasm] + Phosphatidylethanolamine (18:0/18:3(5Z,9Z,12Z)) [cytoplasm] → ADP [cytoplasm] + H+ [cytoplasm] + Phosphatidylethanolamine (18:0/18:3(5Z,9Z,12Z)) [extracellular] + Phosphate [cytoplasm]
   Genes: NERG_00324-t26_1-p1
   MetaNetX MNXR102448

21. Aminophospholipid translocase (pe1801845Z9Z12Z15Z), extracellular
   ATP [cytoplasm] + H2O [cytoplasm] + Phosphatidylethanolamine (18:0/18:4(5Z,9Z,12Z,15Z)) [cytoplasm] → ADP [cytoplasm] + H+ [cytoplasm] + Phosphatidylethanolamine (18:0/18:4(5Z,9Z,12Z,15Z)) [extracellular] + Phosphate [cytoplasm]
   Genes: NERG_00324-t26_1-p1
   MetaNetX MNXR102449

22. Aminophospholipid translocase (pe18111Z1819Z), extracellular
   ATP [cytoplasm] + H2O [cytoplasm] + Phosphatidylethanolamine (18:1(11Z)/18:1(9Z)) [cytoplasm] → ADP [cytoplasm] + H+ [cytoplasm] + Phosphatidylethanolamine (18:1(11Z)/18:1(9Z)) [extracellular] + Phosphate [cytoplasm]
   Genes: NERG_00324-t26_1-p1
   MetaNetX MNXR102451

23. Aminophospholipid translocase (pe18111Z1845Z9Z12Z15Z), extracellular
   ATP [cytoplasm] + H2O [cytoplasm] + Phosphatidylethanolamine (18:1(11Z)/18:4(5Z,9Z,12Z,15Z)) [cytoplasm] → ADP [cytoplasm] + H+ [cytoplasm] + Phosphatidylethanolamine (18:1(11Z)/18:4(5Z,9Z,12Z,15Z)) [extracellular] + Phosphate [cytoplasm]
   Genes: NERG_00324-t26_1-p1
   MetaNetX MNXR102454

24. Aminophospholipid translocase (pe1829Z12Z1835Z9Z12Z), extracellular
   ATP [cytoplasm] + H2O [cytoplasm] + Phosphatidylethanolamine (18:2(9Z,12Z)/18:3(5Z,9Z,12Z)) [cytoplasm] → ADP [cytoplasm] + H+ [cytoplasm] + Phosphatidylethanolamine (18:2(9Z,12Z)/18:3(5Z,9Z,12Z)) [extracellular] + Phosphate [cytoplasm]
   Genes: NERG_00324-t26_1-p1
   MetaNetX MNXR102460

25. Lanosterol reversible transport
   Lanosterol [extracellular] → Lanosterol [cytoplasm]
   Genes: NERG_01906-t26_1-p1
   MetaNetX MNXR101014

26. Aminophospholipid translocase (pail18111Z160), extracellular
   ATP [cytoplasm] + H2O [cytoplasm] + 1-Phosphatidyl-D-myo-inositol (1-(11Z)-octadecenoyl,2-hexadecanoyl, 18:1(11Z)/16:0) [cytoplasm] → ADP [cytoplasm] + H+ [cytoplasm] + 1-Phosphatidyl-D-myo-inositol (1-(11Z)-octadecenoyl,2-hexadecanoyl, 18:1(11Z)/16:0) [extracellular] + Phosphate [cytoplasm]
   Genes: NERG_00324-t26_1-p1
   MetaNetX MNXR102329

27. Aminophospholipid translocase (pe1819Z1835Z9Z12Z), extracellular
   ATP [cytoplasm] + H2O [cytoplasm] + Phosphatidylethanolamine (18:1(9Z)/18:3(5Z,9Z,12Z)) [cytoplasm] → ADP [cytoplasm] + H+ [cytoplasm] + Phosphatidylethanolamine (18:1(9Z)/18:3(5Z,9Z,12Z)) [extracellular] + Phosphate [cytoplasm]
   Genes: NERG_00324-t26_1-p1
   MetaNetX MNXR102457

28. Uptake of Hexadecanoate by the enterocytes, EC 6.2.1.3
   ATP [cytoplasm] + Coenzyme A [cytoplasm] + Hexadecanoate (n-C16:0) [extracellular] → AMP [cytoplasm] + Palmitoyl-CoA (n-C16:0CoA) [cytoplasm] + Diphosphate [cytoplasm]
   MetaNetX MNXR102341

29. Active transport
   ATP [cytoplasm] + H2O [cytoplasm] + Sulfate [cytoplasm] → ADP [cytoplasm] + H+ [cytoplasm] + Phosphate [cytoplasm] + Sulfate [extracellular]
   Rhea 10194, 10195; MetaNetX MNXR105437

30. Ferrous iron uptake (GTP-dependent), plasma membrane
   Fe2+ [extracellular] + GTP [cytoplasm] + H2O [cytoplasm] → Fe2+ [cytoplasm] + GDP [cytoplasm] + H+ [cytoplasm] + Phosphate [cytoplasm]
   MetaNetX MNXR99502

31. H+/K+ gastric/non-gastric P-ATPase and ABC ATPase, EC 3.6.3.10, 3.6.3.12
   ATP [cytoplasm] + H2O [cytoplasm] + Potassium [extracellular] → ADP [cytoplasm] + H+ [extracellular] + Potassium [cytoplasm] + Phosphate [cytoplasm]
   Rhea 16779, 16778; MetaNetX MNXR100657

32. Uptake of uptake of Hexadecanoate by the enterocytes by the enterocytes
   ATP [cytoplasm] + Coenzyme A [cytoplasm] + Tetradecanoate (n-C14:0) [extracellular] → AMP [cytoplasm] + Diphosphate [cytoplasm] + Tetradecanoyl-CoA (n-C14:0CoA) [cytoplasm]
   MetaNetX MNXR104970

33. ATPase  cytosolic, EC 3.6.3.29, 3.6.3.7, 3.6.3.27, 3.6.3.50, 3.6.3.23, 3.6.3.12, 3.6.3.15, 3.6.4.4, 3.6.3.2, 3.6.3.18, 3.6.3.21, 3.6.3.36, 3.6.3.6, 3.6.4.12, 3.6.3.42, 3.6.3.17, 3.6.4.9, 3.6.4.3, 3.6.3.54, 3.6.3.35, 3.6.3.24, 3.6.4.8, 3.6.3.26, 3.6.4.10, 3.6.3.49, 3.6.1.15, 3.6.3.20, 3.6.3.25, 3.6.3.32, 3.6.3.43, 3.6.3.5, 3.6.3.30, 3.6.1.5, 3.6.3.22, 3.6.3.11, 3.6.3.46, 3.6.1.3, 3.6.3.41, 3.6.3.47, 3.6.1.8, 3.6.3.16, 3.6.3.53, 3.6.3.1, 3.6.4.5, 3.6.3.37, 3.6.3.34, 3.6.3.48, 3.6.3.44, 3.6.4.2, 3.6.3.4, 3.6.4.1, 3.6.3.28, 3.6.3.3, 3.6.3.51, 3.6.3.19, 3.6.4.13, 3.6.3.33, 3.6.3.39, 3.6.4.11, 3.6.3.14, 3.6.4.7, 3.6.3.9, 3.6.3.40, 3.6.4.6, 3.6.3.52, 3.6.3.10, 3.6.3.31, 3.6.3.8, 3.6.3.38
   ATP [cytoplasm] + H2O [cytoplasm] → ADP [cytoplasm] + H+ [extracellular] + Phosphate [cytoplasm]
   Rhea 13066, 13068; KEGG R00086; MetaNetX MNXR96131

34. H2O transport via diffusion
   H2O [extracellular] → H2O [cytoplasm]
   Rhea 29670, 29669; MetaNetX MNXR98641

35. Ca ATPase
   ATP [cytoplasm] + Calcium [cytoplasm] + H2O [cytoplasm] → ADP [cytoplasm] + Calcium [extracellular] + H+ [extracellular] + Phosphate [cytoplasm]

36. L-glutamine transport via diffusion
   L-Glutamine [extracellular] → L-Glutamine [cytoplasm]
   MetaNetX MNXR100259

37. Transport of LysLysLys, Extracellular
   H+ [extracellular] + Lysyl-Lysyl-Lysine [extracellular] → H+ [cytoplasm] + Lysyl-Lysyl-Lysine [cytoplasm]

38. Transport of TrpThrIle, Extracellular
   H+ [extracellular] + Tryptophanyl-Threonyl-Isoleucine [extracellular] → H+ [cytoplasm] + Tryptophanyl-Threonyl-Isoleucine [cytoplasm]

39. Transport of ValLeuPhe, Extracellular
   H+ [extracellular] + Valyl-Leucyl-Phenylalanine [extracellular] → H+ [cytoplasm] + Valyl-Leucyl-Phenylalanine [cytoplasm]

40. Oxidized glutathione irreversible uniport
   Oxidized glutathione [extracellular] → Oxidized glutathione [cytoplasm]
   MetaNetX MNXR100443

41. Transport of IleAsnHis, Extracellular
   H+ [extracellular] + Isoleucyl-Asparaginyl-Histidine [extracellular] → H+ [cytoplasm] + Isoleucyl-Asparaginyl-Histidine [cytoplasm]

42. Transport of AsnAsnArg, Extracellular
   Asparaginyl-Asparaginyl-Arginine [extracellular] + H+ [extracellular] → Asparaginyl-Asparaginyl-Arginine [cytoplasm] + H+ [cytoplasm]

43. Transport of PheThrLys, Extracellular
   H+ [extracellular] + Phenylalanyl-Threonyl-Lysine [extracellular] → H+ [cytoplasm] + Phenylalanyl-Threonyl-Lysine [cytoplasm]

44. Transport of IleProLys, Extracellular
   H+ [extracellular] + Isolecyl-Prolyl-Lysine [extracellular] → H+ [cytoplasm] + Isolecyl-Prolyl-Lysine [cytoplasm]

45. Transport of AspValAsn, Extracellular
   Aspartyl-Valyl-Asparagine [extracellular] + H+ [extracellular] → Aspartyl-Valyl-Asparagine [cytoplasm] + H+ [cytoplasm]

46. Transport of LeuAsnAsp, Extracellular
   H+ [extracellular] + Leucyl-Asparaginyl-Aspartate [extracellular] → H+ [cytoplasm] + Leucyl-Asparaginyl-Aspartate [cytoplasm]

47. PAP reversible uniport
   Adenosine 3',5'-bisphosphate [extracellular] ⇌ Adenosine 3',5'-bisphosphate [cytoplasm]
   MetaNetX MNXR102382

48. Sulfate transport, extracellular
   2 H+ [cytoplasm] + Sulfate [cytoplasm] → 2 H+ [extracellular] + Sulfate [extracellular]

49. Glucose transport  uniport
   D-Glucose [extracellular] ⇌ D-Glucose [cytoplasm]
   MetaNetX MNXR100188

50. Transport of MetMetIle, Extracellular
   H+ [extracellular] + Methionyl-Methionyl-Isoleucine [extracellular] → H+ [cytoplasm] + Methionyl-Methionyl-Isoleucine [cytoplasm]

51. Transport of ThrThrArg, Extracellular
   H+ [extracellular] + Threonyl-Threonyl-Arginine [extracellular] → H+ [cytoplasm] + Threonyl-Threonyl-Arginine [cytoplasm]

52. Transport of IleArgIle, Extracellular
   H+ [extracellular] + Isoleucyl-Arginyl-Isoleucine [extracellular] → H+ [cytoplasm] + Isoleucyl-Arginyl-Isoleucine [cytoplasm]

53. Transport of ThrAsntyr, Extracellular
   H+ [extracellular] + Threonyl-Asparaginyl-Tyrosine [extracellular] → H+ [cytoplasm] + Threonyl-Asparaginyl-Tyrosine [cytoplasm]

Subsystem: Transport, extracellular